One subsystem of Path2Models BMID000000142219, a genome-scale metabolic model of Bifidobacterium thermophilum RBL67: 2 reactions and 2 genes.
The model assigns no subsystems; reactions are grouped by the KEGG pathway of their KEGG reaction, so a group may be only a fragment of its pathway. Arrows are two-way because the pipeline did not curate directions.

reaction | equation | compartment | EC | gene rule | PMID
acetyl-CoA:L-serine O-acetyltransferase | CoA + O-acetyl-L-serine zwitterion <-> acetyl-CoA(4-) + L-serine | intracellular | 2.3.1.30 | D805_0367 | -
Succinyl-CoA:L-homoserine O-succinyltransferase | CoA + O-succinyl-L-homoserinate(1-) <-> L-homoserine zwitterion + succinyl-CoA(5-) | intracellular | 2.3.1.46 | D805_1564 | -

Subsystem: Sulfur metabolism